# Cardiolipin Biosynthesis CL(18:1(9Z)/14:0/20:5(5Z,8Z,11Z,14Z,17Z)/20:5(5Z,8Z,11Z,14Z,17Z)) (SMP0213993)

Organism: Homo sapiens
Category: Metabolite Pathway / Metabolic

## Description
Cardiolipin (CL) is an important component of the inner mitochondrial membrane where it constitutes about 20% of the total lipid composition. It is essential for the optimal function of numerous enzymes that are involved in mitochondrial energy metabolism (Wikipedia). Cardiolipin biosynthesis occurs mainly in the mitochondria, but there also exists an alternative synthesis route for CDP-diacylglycerol that takes place in the endoplasmic reticulum. This second route may supplement this pathway. All membrane-localized enzymes are coloured dark green in the image. First, dihydroxyacetone phosphate (or glycerone phosphate) from glycolysis is used by the cytosolic enzyme glycerol-3-phosphate dehydrogenase [NAD(+)] to synthesize sn-glycerol 3-phosphate. Second, the mitochondrial outer membrane enzyme glycerol-3-phosphate acyltransferase esterifies an acyl-group to the sn-1 position of sn-glycerol 3-phosphate to form 1-acyl-sn-glycerol 3-phosphate (lysophosphatidic acid or LPA). Third, the enzyme 1-acyl-sn-glycerol-3-phosphate acyltransferase converts LPA into phosphatidic acid (PA or 1,2-diacyl-sn-glycerol 3-phosphate) by esterifying an acyl-group to the sn-2 position of the glycerol backbone. PA is then transferred to the inner mitochondrial membrane to continue cardiolipin synthesis. Fourth, magnesium-dependent phosphatidate cytidylyltransferase catalyzes the conversion of PA into CDP-diacylglycerol. Fifth, CDP-diacylglycerol--glycerol-3-phosphate 3-phosphatidyltransferase synthesizes phosphatidylglycerophosphate (PGP). Sixth, phosphatidylglycerophosphatase and protein-tyrosine phosphatase dephosphorylates PGP to form phosphatidylglycerol (PG). Last, cardiolipin synthase catalyzes the synthesis of cardiolipin by transferring a phosphatidyl group from a second CDP-diacylglycerol to PG. It requires a divalent metal cation cofactor.

## Proteins
Glycerol-3-phosphate dehydrogenase [NAD(+)], cytoplasmic (GPD1, P21695); 1-Acyl-sn-glycerol-3-phosphate acyltransferase epsilon (AGPAT5, Q9NUQ2); Phosphatidate cytidylyltransferase 2 (CDS2, O95674); CDP-diacylglycerol--glycerol-3-phosphate 3-phosphatidyltransferase, mitochondrial (PGS1, Q32NB8); Phosphatidylglycerophosphatase and protein-tyrosine phosphatase 1 (PTPMT1, Q8WUK0); Cardiolipin synthase (CRLS1, Q9UJA2); Glycerol-3-phosphate acyltransferase

## Genes in the diagram
GPAM

## Metabolites
CDP-DG(18:1(9Z)/14:0); CDP-DG(20:5(5Z,8Z,11Z,14Z,17Z)/20:5(5Z,8Z,11Z,14Z,17Z)); Coenzyme A; Cytidine monophosphate; Cytidine triphosphate; Dihydroxyacetone phosphate; Glycerol 3-phosphate; Hydrogen Ion; LysoPA(18:1(9Z)/0:0); NAD; NADH; Oleoyl-CoA; PA(18:1(9Z)/14:0); PG(16:0/16:0); PGP(18:1(9Z)/14:0); Phosphate; Pyrophosphate; Tetradecanoyl-CoA ; Water

## Reactions among these elements
1. Dihydroxyacetone phosphate + NADH => Glycerol 3-phosphate + NAD; catalyst: Glycerol-3-phosphate dehydrogenase [NAD(+)], cytoplasmic (GPD1)
2. Oleoyl-CoA + Glycerol 3-phosphate => Coenzyme A + LysoPA(18:1(9Z)/0:0); catalyst: Glycerol-3-phosphate acyltransferase (GPAM), glycerol-3-phosphate acyltransferase

## References
PMID 16678169, PMID 21173190, PMID 22409430, PMID 16460752, PMID 24549054, PMID 7772607, PMID 14702039, PMID 17974005